AGORA2 Cronobacter sakazakii 2151: Bile acid metabolism
Organism: Cronobacter sakazakii 2151
3 reactions and 3 genes.

reaction | equation | compartment | EC | gene rule | PMID
Glycodeoxycholate hydrolysis by bile salt hydrolase (EC 3.5.1.24), periplasmatic | Glycodeoxycholic Acid + H2O -> deoxycholic acid + Glycine + H+ | periplasm | - | - | -
rxn03289 | 3alpha,7alpha,12alpha,24-Tetrahydroxy-5beta-cholestanoyl-CoA + NAD+ <-> 3alpha,7alpha,12alpha-trihydroxy-24-oxo-5beta-cholestan-26-oyl-CoA(4-) + H+ + NADH | cytosol | - | UOI_RS0115780 or WP_071602609.1 or UOI_RS0103715 | -
Taurodeoxycholate hydrolysis by bile salt hydrolase (EC 3.5.1.24), periplasmatic | H2O + Taurodeoxycholic acid -> deoxycholic acid + Taurine | periplasm | - | - | -

Genes: UOI_RS0115780, WP_071602609.1, UOI_RS0103715